Lactobacillus salivarius strain KLW002 (Tjmoutinho/Lactobacillus): Reactions with no subsystem (part 2 of 2)
Organism: Ligilactobacillus salivarius
276 reactions and 205 genes.

139. D-Mannitol-1-phosphate:NAD+ 5-oxidoreductase, EC 1.1.1.17
   NAD + D-mannitol-1-phosphate <=> NADH + H+ + D-fructose-6-phosphate  (cytosol)
   Genes: 1624__SBML_DOT\SBML_DOT__peg_._1447 or 1624__SBML_DOT\SBML_DOT__peg_._1447

140. D-mannose-6-phosphate aldose-ketose-isomerase, EC 5.3.1.8
   D-mannose-6-phosphate <=> D-fructose-6-phosphate  (cytosol)
   Genes: 1624__SBML_DOT\SBML_DOT__peg_._1442

141. D-glucose-6-phosphate aldose-ketose-isomerase, EC 5.3.1.9
   D-glucose-6-phosphate <=> D-fructose-6-phosphate  (cytosol)
   Genes: 1624__SBML_DOT\SBML_DOT__peg_._850

142. Gal-beta1->3GalNAc-beta1->4Gal-beta1->4Glc-beta1->1'Cer galactohydrolase, EC 3.2.1.23
   H2O + GA1 <=> Galactose + GA2  (cytosol)
   Genes: 1624__SBML_DOT\SBML_DOT__peg_._1441

143. ATP:nucleoside-phosphate phosphotransferase, EC 2.7.4.4
   ATP + Nucleoside phosphate <=> ADP + NDP  (cytosol)
   Genes: 1624__SBML_DOT\SBML_DOT__peg_._1537

144. myristoyl-lipoteichoic acid synthesis (n=24), unlinked, D-alanine substituted
   24 ATP + 24 D-Alanine + Myristoyllipoteichoic acid (n=24), linked, unsubstituted => 24 PPi + 24 AMP + 50 H+ + Myristoyllipoteichoic acid (n=24), linked, D-alanine substituted  (cytosol)
   Genes: 1624__SBML_DOT\SBML_DOT__peg_._1633

145. L-Serine hydro-lyase (adding homocysteine), EC 4.2.1.22
   L-Serine + Homocysteine <=> H2O + Cystathionine  (cytosol)
   Genes: 1624__SBML_DOT\SBML_DOT__peg_._1254 or 1624__SBML_DOT\SBML_DOT__peg_._1254

146. diacylglycerol kinase (n-C14:1), EC 2.7.1.107
   ATP + 1,2-Diacyl-sn-glycerol ditetradec-7-enoyl <=> ADP + 1,2-ditetradec-7-enoyl-sn-glycerol 3-phosphate  (cytosol)
   Genes: 1624__SBML_DOT\SBML_DOT__peg_._1640

147. CDP-diacylglycerol synthetase (n-C14:1), EC 2.7.7.41
   CTP + 1,2-ditetradec-7-enoyl-sn-glycerol 3-phosphate <=> PPi + H+ + CDP-1,2-ditetradec-7-enoylglycerol  (cytosol)
   Genes: 1624__SBML_DOT\SBML_DOT__peg_._745

148. O3-acetyl-L-serine:thiosulfate 2-amino-2-carboxyethyltransferase (reducing, L-cysteine-forming), EC 2.5.1.47, 2.5.1.49
   H2S2O3 + O-Acetyl-L-serine + trdrd => Acetate + H+ + Sulfite + L-Cysteine + trdox  (cytosol)
   Genes: 1624__SBML_DOT\SBML_DOT__peg_._924

149. thiomorpholine-3-carboxylate:NADP+ 5,6-oxidoreductase, EC 1.5.1.25
   NADP + Thiomorpholine 3-carboxylate <=> NADPH + H+ + 3,4-Dehydrothiomorpholine-3-carboxylate  (cytosol)
   Genes: 1624__SBML_DOT\SBML_DOT__peg_._109

150. thiomorpholine-3-carboxylate:NAD+ 5,6-oxidoreductase, EC 1.5.1.25
   NAD + Thiomorpholine 3-carboxylate <=> NADH + H+ + 3,4-Dehydrothiomorpholine-3-carboxylate  (cytosol)
   Genes: 1624__SBML_DOT\SBML_DOT__peg_._109

151. galactosyltransferase I (LPS core synthesis)
   UDP-glucose + glucosyl-inner core oligosaccharide lipid A <=> UDP + galactosyl-glucosyl-inner core oligosaccharide lipid A  (cytosol)
   Genes: 1624__SBML_DOT\SBML_DOT__peg_._1352

152. quinone reductase, EC 1.6.5.2, 1.6.5.3
   NADH + H+ + 2-Demethylmenaquinone 8 => NAD + 2-Demethylmenaquinol 8  (cytosol)
   Genes: 1624__SBML_DOT\SBML_DOT__peg_._1906 or 1624__SBML_DOT\SBML_DOT__peg_._381 or 1624__SBML_DOT\SBML_DOT__peg_._983

153. rxn03185, EC 2.4.99.8
   CMP-N-acetylneuraminate + GD1a <=> CMP + H+ + GT1b  (cytosol)
   Genes: 1624__SBML_DOT\SBML_DOT__peg_._828

154. rxn02687, EC 1.1.1.379, 1.2.1.-
   NAD + (R)-Mandelate <=> NADH + H+ + Benzoylformate  (cytosol)
   Genes: 1624__SBML_DOT\SBML_DOT__peg_._1932

155. ATP:sedoheptulose 1-phosphotransferase, EC 2.7.1.3
   ATP + Volemulose <=> ADP + Sedoheptulose 1-phosphate  (cytosol)
   Genes: 1624__SBML_DOT\SBML_DOT__peg_._1173

156. reduced-riboflavin:NAD+ oxidoreductase, EC 1.5.1.30, 1.5.1.41
   NADH + 2 H+ + Riboflavin <=> NAD + Reduced riboflavin  (cytosol)
   Genes: 1624__SBML_DOT\SBML_DOT__peg_._825

157. 2-Acetolactate carboxy-lyase, EC 4.1.1.5
   H+ + ALCTT => CO2 + ACTN  (cytosol)
   Genes: 1624__SBML_DOT\SBML_DOT__peg_._1597

158. NAD kinase (dTTP), EC 2.7.1.23
   NAD + TTP <=> NADP + H+ + dTDP  (cytosol)
   Genes: 1624__SBML_DOT\SBML_DOT__peg_._1852

159. methionyl aminopeptidase
   H2O + gly-pro-L => Glycine + L-Proline  (cytosol)
   Genes: 1624__SBML_DOT\SBML_DOT__peg_._1654 or 1624__SBML_DOT\SBML_DOT__peg_._303

160. lactate oxidation, EC 1.1.2.3
   L-Lactate + Ubiquinone-8 => Pyruvate + Ubiquinol-8  (cytosol)
   Genes: 1624__SBML_DOT\SBML_DOT__peg_._103 or 1624__SBML_DOT\SBML_DOT__peg_._1188 or 1624__SBML_DOT\SBML_DOT__peg_._1720

161. 2-Acetolactate pyruvate-lyase (carboxylating), EC 2.2.1.6
   TPP + ALCTT <=> Pyruvate + 2-Hydroxyethyl-ThPP  (cytosol)
   Genes: 1624__SBML_DOT\SBML_DOT__peg_._1598

162. menaquinone biosynthesis protein-related, EC 2.5.1.64, 4.1.1.71, 4.1.3.-
   CO2 + Pyruvate + SHCHC => 2-Oxoglutarate + H+ + Isochorismate  (cytosol)

163. isopentadecanoyl-Diacylglycerol kinase, EC 2.7.1.107
   ATP + 1,2-Diisopentadecanoyl-sn-glycerol <=> ADP + 1,2-diisopentadecanoyl-sn-glycerol 3-phosphate  (cytosol)
   Genes: 1624__SBML_DOT\SBML_DOT__peg_._1640

164. isopentadecanoyl-phosphatidate cytidylyltransferase, EC 2.7.7.41
   CTP + 1,2-diisopentadecanoyl-sn-glycerol 3-phosphate <=> PPi + H+ + CDP-1,2-diisopentadecanoylglycerol  (cytosol)
   Genes: 1624__SBML_DOT\SBML_DOT__peg_._745

165. Biuret amidohydrolase, EC 3.5.1.84
   H2O + H+ + Biuret <=> CO2 + NH3 + Urea  (cytosol)
   Genes: 1624__SBML_DOT\SBML_DOT__peg_._1721 or 1624__SBML_DOT\SBML_DOT__peg_._1978

166. diacylglycerol kinase (n-C18:1), EC 2.7.1.107
   ATP + 1,2-Diacyl-sn-glycerol dioctadec-11-enoyl <=> ADP + 1,2-dioctadec-11-enoyl-sn-glycerol 3-phosphate  (cytosol)
   Genes: 1624__SBML_DOT\SBML_DOT__peg_._1640

167. CDP-diacylglycerol synthetase (n-C18:1), EC 2.7.7.41
   CTP + 1,2-dioctadec-11-enoyl-sn-glycerol 3-phosphate <=> PPi + H+ + CDP-1,2-dioctadec-11-enoylglycerol  (cytosol)
   Genes: 1624__SBML_DOT\SBML_DOT__peg_._745

168. diacylglycerol kinase (n-C16:0), EC 2.7.1.107
   ATP + 1,2-Diacyl-sn-glycerol dihexadecanoyl <=> ADP + 1,2-dihexadecanoyl-sn-glycerol 3-phosphate  (cytosol)
   Genes: 1624__SBML_DOT\SBML_DOT__peg_._1640

169. CDP-diacylglycerol synthetase (n-C16:0), EC 2.7.7.41
   CTP + 1,2-dihexadecanoyl-sn-glycerol 3-phosphate <=> PPi + H+ + CDP-1,2-dihexadecanoylglycerol  (cytosol)
   Genes: 1624__SBML_DOT\SBML_DOT__peg_._745

170. isopentadecanoyl-lipoteichoic acid synthesis (n=24), unlinked, D-alanine substituted
   24 ATP + 24 D-Alanine + Isopentadecanoyllipoteichoic acid (n=24), linked, unsubstituted => 24 PPi + 24 AMP + 48 H+ + Isopentadecanoyllipoteichoic acid (n=24), linked, D-alanine substituted  (cytosol)
   Genes: 1624__SBML_DOT\SBML_DOT__peg_._1633

171. 14-methyl-trans-pentadec-2-enoyl-ACP:NAD+ oxidoreductase (A-specific), EC 1.3.1.0
   NADH + H+ + 14-methyl-trans-pentadec-2-enoyl-ACP => NAD + 14-methyl-pentadecanoyl-ACP  (cytosol)
   Genes: 1624__SBML_DOT\SBML_DOT__peg_._658

172. Undecaprenyl-diphospho-N-acetylmuramoyl-(N-acetylglucosamine)-, EC 6.3.1.2
   ATP + NH3 + Undecaprenyl-diphospho-N-acetylmuramoyl-(N-acetylglucosamine)-L-alanyl-D-glutamyl-L-lysyl-D-alanyl-D-alanine => ADP + Phosphate + H+ + Undecaprenyl-diphospho-N-acetylmuramoyl-(N-acetylglucosamine)-L-alanyl-D-glutaminyl-L-lysyl-D-alanyl-D-alanine  (cytosol)
   Genes: 1624__SBML_DOT\SBML_DOT__peg_._849

173. 10-methyl-trans-undec-2-enoyl-ACP:NAD+ oxidoreductase (A-specific), EC 1.3.1.0
   NADH + H+ + 10-methyl-trans-undec-2-enoyl-ACP => NAD + 10-methyl-undecanoyl-ACP  (cytosol)
   Genes: 1624__SBML_DOT\SBML_DOT__peg_._658

174. 10-methyl-undecanoyl-ACP:malonyl-[acyl-carrier-protein] C-acyltransferase (decarboxylating), EC 2.3.1.0
   Malonyl-acyl-carrierprotein- + 10-methyl-undecanoyl-ACP => CO2 + ACP + 12-methyl-3-oxo-tridecanoyl-ACP  (cytosol)
   Genes: (1624__SBML_DOT\SBML_DOT__peg_._668 or 1624__SBML_DOT\SBML_DOT__peg_._895) and 1624__SBML_DOT\SBML_DOT__peg_._664

175. 6-methyl-trans-hept-2-enoyl-ACP:NAD+ oxidoreductase (A-specific), EC 1.3.1.0
   NADH + H+ + 6-methyl-trans-hept-2-enoyl-ACP => NAD + 6-methyl-heptanoyl-ACP  (cytosol)
   Genes: 1624__SBML_DOT\SBML_DOT__peg_._658

176. 6-methyl-heptanoyl-ACP:malonyl-[acyl-carrier-protein] C-acyltransferase (decarboxylating), EC 2.3.1.0
   Malonyl-acyl-carrierprotein- + 6-methyl-heptanoyl-ACP => CO2 + ACP + 8-methyl-3-oxo-nonanoyl-ACP  (cytosol)
   Genes: (1624__SBML_DOT\SBML_DOT__peg_._668 or 1624__SBML_DOT\SBML_DOT__peg_._895) and 1624__SBML_DOT\SBML_DOT__peg_._664

177. guanylate kinase (GMP:dATP)
   H+ + dATP + GMP <=> GDP + dADP  (cytosol)
   Genes: 1624__SBML_DOT\SBML_DOT__peg_._1537

178. rxn03282, EC 1.1.1.1
   NAD + 5beta-Cholestane-3alpha,7alpha,26-triol <=> NADH + H+ + 3alpha,7alpha-Dihydroxy-5beta-cholestan-26-al  (cytosol)
   Genes: 1624__SBML_DOT\SBML_DOT__peg_._1108 or 1624__SBML_DOT\SBML_DOT__peg_._927

179. RNA transcription
   => RNA transcription  (cytosol)
   Genes: 1624__SBML_DOT\SBML_DOT__peg_._1122 and 1624__SBML_DOT\SBML_DOT__peg_._1123 and 1624__SBML_DOT\SBML_DOT__peg_._1162 and 1624__SBML_DOT\SBML_DOT__peg_._1270 and 1624__SBML_DOT\SBML_DOT__peg_._1271 and 1624__SBML_DOT\SBML_DOT__peg_._1521 and 1624__SBML_DOT\SBML_DOT__peg_._2044 and 1624__SBML_DOT\SBML_DOT__peg_._328 and 1624__SBML_DOT\SBML_DOT__peg_._740

180. alpha-D-Hexose 1-phosphate 1,6-phosphomutase, EC 5.4.2.2
   alpha-D-Hexose 1-phosphate <=> alpha-D-Hexose 6-phosphate  (cytosol)
   Genes: 1624__SBML_DOT\SBML_DOT__peg_._1827

181. Acetyl-CoA:maltose O-acetyltransferase, EC 2.3.1.79
   Acetyl-CoA + Maltose => CoA + Acetyl-maltose  (cytosol)
   Genes: 1624__SBML_DOT\SBML_DOT__peg_._2020

182. isotetradecanoyl-lipoteichoic acid synthesis (n=24), unlinked, D-alanine substituted
   24 ATP + 24 D-Alanine + Isotetradecanoyllipoteichoic acid (n=24), linked, unsubstituted => 24 PPi + 24 AMP + 48 H+ + Isotetradecanoyllipoteichoic acid (n=24), linked, D-alanine substituted  (cytosol)
   Genes: 1624__SBML_DOT\SBML_DOT__peg_._1633

183. aminopeptidase, EC 3.4.13.18
   H2O + Ala-Leu => L-Alanine + L-Leucine  (cytosol)
   Genes: 1624__SBML_DOT\SBML_DOT__peg_._1654 or 1624__SBML_DOT\SBML_DOT__peg_._303

184. Secondary_alcohol:NAD+ oxidoreductase, EC 1.1.1.1
   NAD + Secondary alcohol <=> NADH + H+ + Ketone  (cytosol)
   Genes: 1624__SBML_DOT\SBML_DOT__peg_._1108 or 1624__SBML_DOT\SBML_DOT__peg_._927

185. Protein biosynthesis
   => Protein biosynthesis  (cytosol)
   Genes: (1624__SBML_DOT\SBML_DOT__peg_._341 or 1624__SBML_DOT\SBML_DOT__peg_._384) and (1624__SBML_DOT\SBML_DOT__peg_._839 or 1624__SBML_DOT\SBML_DOT__peg_._881) and 1624__SBML_DOT\SBML_DOT__peg_._1079 and 1624__SBML_DOT\SBML_DOT__peg_._1081 and 1624__SBML_DOT\SBML_DOT__peg_._1082 and 1624__SBML_DOT\SBML_DOT__peg_._1092 and 1624__SBML_DOT\SBML_DOT__peg_._1096 and 1624__SBML_DOT\SBML_DOT__peg_._1152 and 1624__SBML_DOT\SBML_DOT__peg_._1154 and 1624__SBML_DOT\SBML_DOT__peg_._1161 and 1624__SBML_DOT\SBML_DOT__peg_._1195 and 1624__SBML_DOT\SBML_DOT__peg_._1200 and 1624__SBML_DOT\SBML_DOT__peg_._1420 and 1624__SBML_DOT\SBML_DOT__peg_._1510 and 1624__SBML_DOT\SBML_DOT__peg_._1516 and 1624__SBML_DOT\SBML_DOT__peg_._1527 and 1624__SBML_DOT\SBML_DOT__peg_._1533 and 1624__SBML_DOT\SBML_DOT__peg_._1595 and 1624__SBML_DOT\SBML_DOT__peg_._1623 and 1624__SBML_DOT\SBML_DOT__peg_._1680 and 1624__SBML_DOT\SBML_DOT__peg_._169 and 1624__SBML_DOT\SBML_DOT__peg_._1693 and 1624__SBML_DOT\SBML_DOT__peg_._170 and 1624__SBML_DOT\SBML_DOT__peg_._1732 and 1624__SBML_DOT\SBML_DOT__peg_._1733 and 1624__SBML_DOT\SBML_DOT__peg_._1738 and 1624__SBML_DOT\SBML_DOT__peg_._1972 and 1624__SBML_DOT\SBML_DOT__peg_._2041 and 1624__SBML_DOT\SBML_DOT__peg_._2042 and 1624__SBML_DOT\SBML_DOT__peg_._261 and 1624__SBML_DOT\SBML_DOT__peg_._291 and 1624__SBML_DOT\SBML_DOT__peg_._296 and 1624__SBML_DOT\SBML_DOT__peg_._304 and 1624__SBML_DOT\SBML_DOT__peg_._321 and 1624__SBML_DOT\SBML_DOT__peg_._322 and 1624__SBML_DOT\SBML_DOT__peg_._327 and 1624__SBML_DOT\SBML_DOT__peg_._329 and 1624__SBML_DOT\SBML_DOT__peg_._330 and 1624__SBML_DOT\SBML_DOT__peg_._331 and 1624__SBML_DOT\SBML_DOT__peg_._335 and 1624__SBML_DOT\SBML_DOT__peg_._336 and 1624__SBML_DOT\SBML_DOT__peg_._337 and 1624__SBML_DOT\SBML_DOT__peg_._338 and 1624__SBML_DOT\SBML_DOT__peg_._339 and 1624__SBML_DOT\SBML_DOT__peg_._340 and 1624__SBML_DOT\SBML_DOT__peg_._342 and 1624__SBML_DOT\SBML_DOT__peg_._343 and 1624__SBML_DOT\SBML_DOT__peg_._344 and 1624__SBML_DOT\SBML_DOT__peg_._345 and 1624__SBML_DOT\SBML_DOT__peg_._346 and 1624__SBML_DOT\SBML_DOT__peg_._347 and 1624__SBML_DOT\SBML_DOT__peg_._348 and 1624__SBML_DOT\SBML_DOT__peg_._349 and 1624__SBML_DOT\SBML_DOT__peg_._350 and 1624__SBML_DOT\SBML_DOT__peg_._351 and 1624__SBML_DOT\SBML_DOT__peg_._352 and 1624__SBML_DOT\SBML_DOT__peg_._353 and 1624__SBML_DOT\SBML_DOT__peg_._354 and 1624__SBML_DOT\SBML_DOT__peg_._355 and 1624__SBML_DOT\SBML_DOT__peg_._406 and 1624__SBML_DOT\SBML_DOT__peg_._408 and 1624__SBML_DOT\SBML_DOT__peg_._456 and 1624__SBML_DOT\SBML_DOT__peg_._457 and 1624__SBML_DOT\SBML_DOT__peg_._458 and 1624__SBML_DOT\SBML_DOT__peg_._688 and 1624__SBML_DOT\SBML_DOT__peg_._790 and 1624__SBML_DOT\SBML_DOT__peg_._812 and 1624__SBML_DOT\SBML_DOT__peg_._813 and 1624__SBML_DOT\SBML_DOT__peg_._876 and 1624__SBML_DOT\SBML_DOT__peg_._877 and 1624__SBML_DOT\SBML_DOT__peg_._885 and 1624__SBML_DOT\SBML_DOT__peg_._886 and 1624__SBML_DOT\SBML_DOT__peg_._906 and 1624__SBML_DOT\SBML_DOT__peg_._907 and 1624__SBML_DOT\SBML_DOT__peg_._941

186. isohexadecanoyl-Diacylglycerol kinase, EC 2.7.1.107
   ATP + 1,2-Diisohexadecanoyl-sn-glycerol <=> ADP + 1,2-diisohexadecanoyl-sn-glycerol 3-phosphate  (cytosol)
   Genes: 1624__SBML_DOT\SBML_DOT__peg_._1640

187. isohexadecanoyl-phosphatidate cytidylyltransferase, EC 2.7.7.41
   CTP + 1,2-diisohexadecanoyl-sn-glycerol 3-phosphate <=> PPi + H+ + CDP-1,2-diisohexadecanoylglycerol  (cytosol)
   Genes: 1624__SBML_DOT\SBML_DOT__peg_._745

188. palmitoyl-lipoteichoic acid synthesis (n=24), unlinked, D-alanine substituted
   24 ATP + 24 D-Alanine + Palmitoyllipoteichoic acid (n=24), linked, unsubstituted => 24 PPi + 24 AMP + 48 H+ + Palmitoyllipoteichoic acid (n=24), linked, D-alanine substituted  (cytosol)
   Genes: 1624__SBML_DOT\SBML_DOT__peg_._1633

189. isohexadecanoyl-lipoteichoic acid synthesis (n=24), unlinked, D-alanine substituted
   24 ATP + 24 D-Alanine + Isohexadecanoyllipoteichoic acid (n=24), linked, unsubstituted => 24 PPi + 24 AMP + 48 H+ + Isohexadecanoyllipoteichoic acid (n=24), linked, D-alanine substituted  (cytosol)
   Genes: 1624__SBML_DOT\SBML_DOT__peg_._1633

190. UDPglucosamine 4-epimerase, EC 5.1.3.16
   UDP-glucosamine <=> UDP-galactosamine  (cytosol)
   Genes: 1624__SBML_DOT\SBML_DOT__peg_._1233 or 1624__SBML_DOT\SBML_DOT__peg_._1589 or 1624__SBML_DOT\SBML_DOT__peg_._418

191. 3-Phospho-D-glyceroyl phosphate phosphohydrolase, EC 3.6.1.7
   H2O + 1,3-Bisphospho-D-glycerate => Phosphate + H+ + 3-Phosphoglycerate  (cytosol)
   Genes: 1624__SBML_DOT\SBML_DOT__peg_._817

192. Arbutin 6-phosphate glucohydrolase, EC 3.2.1.86
   H2O + Arbutin-6P <=> D-glucose-6-phosphate + Quinol  (cytosol)
   Genes: 1624__SBML_DOT\SBML_DOT__peg_._402 or 1624__SBML_DOT\SBML_DOT__peg_._711

193. 6-phospho-beta-glucosidase
   H2O + Salicin-6P => D-glucose-6-phosphate + Saligenin  (cytosol)
   Genes: 1624__SBML_DOT\SBML_DOT__peg_._402 or 1624__SBML_DOT\SBML_DOT__peg_._711

194. ATP:erythritol 4-phosphotransferase, EC 2.7.1.27
   ATP + Phycite <=> ADP + D-Erythritol 4-phosphate  (cytosol)
   Genes: 1624__SBML_DOT\SBML_DOT__peg_._1008

195. 3-Oxooctodecanoyl-ACP:malonyl-[acyl-carrier-protein] C-acyltransferase (decarboxylating), EC 2.3.1.0
   hexadecanoyl-acp + Malonyl-acyl-carrierprotein- => CO2 + ACP + 3-Oxooctodecanoyl-ACP  (cytosol)
   Genes: (1624__SBML_DOT\SBML_DOT__peg_._668 or 1624__SBML_DOT\SBML_DOT__peg_._895) and 1624__SBML_DOT\SBML_DOT__peg_._664

196. rxn04132
   H2O + 5-Hydroxyisourate => CO2 + H+ + (R)-Allantoin  (cytosol)

197. ATP:viomycin O-phosphotransferase, EC 2.7.1.103
   ATP + Viomycin <=> ADP + H+ + O-Phosphoviomycin  (cytosol)
   Genes: 1624__SBML_DOT\SBML_DOT__peg_._1640

198. anteisopentadecanoyl-Diacylglycerol kinase, EC 2.7.1.107
   ATP + 1,2-Dianteisopentadecanoyl-sn-glycerol <=> ADP + 1,2-dianteisopentadecanoyl-sn-glycerol 3-phosphate  (cytosol)
   Genes: 1624__SBML_DOT\SBML_DOT__peg_._1640

199. anteisopentadecanoyl-phosphatidate cytidylyltransferase, EC 2.7.7.41
   CTP + 1,2-dianteisopentadecanoyl-sn-glycerol 3-phosphate <=> PPi + H+ + CDP-1,2-dianteisopentadecanoylglycerol  (cytosol)
   Genes: 1624__SBML_DOT\SBML_DOT__peg_._745

200. anteisopentadecanoyl-lipoteichoic acid synthesis (n=24), unlinked, D-alanine substituted
   24 ATP + 24 D-Alanine + Anteisopentadecanoyllipoteichoic acid (n=24), linked, unsubstituted => 24 PPi + 24 AMP + 47 H+ + Anteisopentadecanoyllipoteichoic acid (n=24), linked, D-alanine substituted  (cytosol)
   Genes: 1624__SBML_DOT\SBML_DOT__peg_._1633

201. ATP:protein-L-histidine N(pi)-phosphotransferase, EC 2.7.13.1
   ATP + Protein histidine <=> ADP + H+ + Protein N-pros-phosphohistidine  (cytosol)
   Genes: 1624__SBML_DOT\SBML_DOT__peg_._1416 or 1624__SBML_DOT\SBML_DOT__peg_._1871

202. L-Serine hydro-lyase (adding homocysteine), EC 4.2.1.22
   L-Serine + Selenohomocysteine <=> H2O + Selenocystathionine  (cytosol)
   Genes: 1624__SBML_DOT\SBML_DOT__peg_._1254

203. rxn06750, EC 2.4.99.8
   CMP-N-acetylneuraminate + GM2 <=> CMP + H+ + GD2  (cytosol)
   Genes: 1624__SBML_DOT\SBML_DOT__peg_._828

204. 4-methyl-trans-pent-2-enoyl-ACP:NAD+ oxidoreductase (A-specific), EC 1.3.1.0
   NADH + H+ + 4-methyl-trans-pent-2-enoyl-ACP => NAD + 4-methyl-pentanoyl-ACP  (cytosol)
   Genes: 1624__SBML_DOT\SBML_DOT__peg_._658

205. 4-methyl-pentanoyl-ACP:malonyl-[acyl-carrier-protein] C-acyltransferase (decarboxylating), EC 2.3.1.0
   Malonyl-acyl-carrierprotein- + 4-methyl-pentanoyl-ACP => CO2 + ACP + 6-methyl-3-oxo-heptanoyl-ACP  (cytosol)
   Genes: (1624__SBML_DOT\SBML_DOT__peg_._668 or 1624__SBML_DOT\SBML_DOT__peg_._895) and 1624__SBML_DOT\SBML_DOT__peg_._664

206. 12-methyl-trans-tridec-2-enoyl-ACP:NAD+ oxidoreductase (A-specific), EC 1.3.1.0
   NADH + H+ + 12-methyl-trans-tridec-2-enoyl-ACP => NAD + 12-methyl-tridecanoyl-ACP  (cytosol)
   Genes: 1624__SBML_DOT\SBML_DOT__peg_._658

207. 12-methyl-tridecanoyl-ACP:malonyl-[acyl-carrier-protein] C-acyltransferase (decarboxylating), EC 2.3.1.0
   Malonyl-acyl-carrierprotein- + 12-methyl-tridecanoyl-ACP => CO2 + ACP + 14-methyl-3-oxo-pentadecanoyl-ACP  (cytosol)
   Genes: (1624__SBML_DOT\SBML_DOT__peg_._668 or 1624__SBML_DOT\SBML_DOT__peg_._895) and 1624__SBML_DOT\SBML_DOT__peg_._664

208. [Protein]-L-serine epimerase, EC 5.1.1.16
   Protein serine <=> [Protein]-D-serine  (cytosol)
   Genes: 1624__SBML_DOT\SBML_DOT__peg_._194

209. ADP:D-ribose-5-phosphate adenylyltransferase, EC 2.7.7.35
   ADP + ribose-5-phosphate <=> Phosphate + ADPribose  (cytosol)
   Genes: 1624__SBML_DOT\SBML_DOT__peg_._62

210. CMP-N-acetylneuraminate:alpha-N-acetylneuraminyl-2,3-beta-D-galactoside alpha-2,8-N-acetylneuraminyltransferase, EC 2.4.99.8
   CMP-N-acetylneuraminate + alpha-N-Acetylneuraminyl-2,3-beta-D-galactosyl-R <=> CMP + H+ + alpha-N-Acetylneuraminyl-2,8-alpha-N-acetylneuraminyl-2,3-beta-D- galactosyl-R  (cytosol)
   Genes: 1624__SBML_DOT\SBML_DOT__peg_._828

211. S-Methyl-3-phospho-1-thio-D-glycerate phosphohydrolase, EC 3.1.3.14
   H2O + S-Methyl-3-phospho-1-thio-D-glycerate <=> Phosphate + H+ + S-Methyl-1-thio-D-glycerate  (cytosol)
   Genes: 1624__SBML_DOT\SBML_DOT__peg_._111

212. Lysolecithin 2,3-acylmutase, EC 5.4.1.1
   3-Lysolecithin <=> 2-Lysolecithin  (cytosol)
   Genes: 1624__SBML_DOT\SBML_DOT__peg_._2076 or 1624__SBML_DOT\SBML_DOT__peg_._33

213. 3-Hydroxy-2-methylpropanoate:NAD+ oxidoreductase, EC 1.1.1.31
   NAD + 3-Hydroxyisobutyrate <=> NADH + H+ + 3-Oxo-2-methylpropanoate  (cytosol)
   Genes: 1624__SBML_DOT\SBML_DOT__peg_._981

214. Dihydrolipoamide:NAD+ oxidoreductase, EC 1.8.1.4
   NAD + Dihydrolipoamide <=> NADH + H+ + Lipoamide  (cytosol)
   Genes: 1624__SBML_DOT\SBML_DOT__peg_._968 or 1624__SBML_DOT\SBML_DOT__peg_._1877

215. diacylglycerol kinase (n-C12:0), EC 2.7.1.107
   ATP + 1,2-Diacyl-sn-glycerol didodecanoyl <=> ADP + 1,2-didodecanoyl-sn-glycerol 3-phosphate  (cytosol)
   Genes: 1624__SBML_DOT\SBML_DOT__peg_._1640

216. CDP-diacylglycerol synthetase (n-C12:0), EC 2.7.7.41
   CTP + 1,2-didodecanoyl-sn-glycerol 3-phosphate <=> PPi + H+ + CDP-1,2-didodecanoylglycerol  (cytosol)
   Genes: 1624__SBML_DOT\SBML_DOT__peg_._745

217. 6-phospho-beta-D-glucosyl-(1->4)-D-glucose 6-phosphoglucohydrolase, EC 3.2.1.86
   H2O + cellobiose 6-phoshate => D-Glucose + D-glucose-6-phosphate  (cytosol)
   Genes: (1624__SBML_DOT\SBML_DOT__peg_._402 or 1624__SBML_DOT\SBML_DOT__peg_._711) or (1624__SBML_DOT\SBML_DOT__peg_._402 or 1624__SBML_DOT\SBML_DOT__peg_._711)

218. 8-methyl-trans-non-2-enoyl-ACP:NAD+ oxidoreductase (A-specific), EC 1.3.1.0
   NADH + H+ + 8-methyl-trans-non-2-enoyl-ACP => NAD + 8-methyl-nonanoyl-ACP  (cytosol)
   Genes: 1624__SBML_DOT\SBML_DOT__peg_._658

219. 8-methyl-nonanoyl-ACP:malonyl-[acyl-carrier-protein] C-acyltransferase (decarboxylating), EC 2.3.1.0
   Malonyl-acyl-carrierprotein- + 8-methyl-nonanoyl-ACP => CO2 + ACP + 10-methyl-3-oxo-undecanoyl-ACP  (cytosol)
   Genes: (1624__SBML_DOT\SBML_DOT__peg_._668 or 1624__SBML_DOT\SBML_DOT__peg_._895) and 1624__SBML_DOT\SBML_DOT__peg_._664

220. Undecaprenyl-diphospho-N-acetylmuramoyl-(N-acetylglucosamine)-, EC 6.3.1.2
   ATP + NH3 + Undecaprenyl-diphospho-N-acetylmuramoyl--N-acetylglucosamine-L-ala-D-glu-meso-2-6-diaminopimeloyl-D-ala-D-ala => ADP + Phosphate + H+ + Undecaprenyl-diphospho-N-acetylmuramoyl-(N-acetylglucosamine)-L-alanyl-D-glutaminyl-meso-2,6-diaminopimeloyl-D-alanyl-D-alanine  (cytosol)
   Genes: 1624__SBML_DOT\SBML_DOT__peg_._849

221. adenylate kinase (Inorganic triphosphate)
   AMP + Triphosphate <=> ADP + PPi  (cytosol)
   Genes: 1624__SBML_DOT\SBML_DOT__peg_._333

222. rxn04133
   H2O + 5-Hydroxyisourate => CO2 + H+ + Allantoin  (cytosol)

223. Acetamide amidohydrolase, EC 3.5.1.4
   H2O + Acetamide => NH3 + Acetate  (cytosol)
   Genes: 1624__SBML_DOT\SBML_DOT__peg_._368

224. hydrogen peroxide reductase (thioredoxin), EC 1.11.1.-
   H2O2 + trdrd => 2 H2O + trdox  (cytosol)
   Genes: Thioredoxin or Thioredoxin

225. trans-Octodec-2-enoyl-ACP:NAD+ oxidoreductase (A-specific), EC 1.3.1.0
   NADH + H+ + trans-Octodec-2-enoyl-ACP => NAD + Octodecanoyl-ACP  (cytosol)
   Genes: 1624__SBML_DOT\SBML_DOT__peg_._658

226. isotetradecanoyl-Diacylglycerol kinase, EC 2.7.1.107
   ATP + 1,2-Diisotetradecanoyl-sn-glycerol <=> ADP + 1,2-diisotetradecanoyl-sn-glycerol 3-phosphate  (cytosol)
   Genes: 1624__SBML_DOT\SBML_DOT__peg_._1640

227. isotetradecanoyl-phosphatidate cytidylyltransferase, EC 2.7.7.41
   CTP + 1,2-diisotetradecanoyl-sn-glycerol 3-phosphate <=> PPi + H+ + CDP-1,2-diisotetradecanoylglycerol  (cytosol)
   Genes: 1624__SBML_DOT\SBML_DOT__peg_._745

228. rxn06759, EC 2.4.99.8
   CMP-N-acetylneuraminate + GM1 <=> CMP + H+ + GD1b  (cytosol)
   Genes: 1624__SBML_DOT\SBML_DOT__peg_._828

229. diacylglycerol kinase (n-C14:0), EC 2.7.1.107
   ATP + 1,2-Diacyl-sn-glycerol ditetradecanoyl <=> ADP + 1,2-ditetradecanoyl-sn-glycerol 3-phosphate  (cytosol)
   Genes: 1624__SBML_DOT\SBML_DOT__peg_._1640

230. CDP-diacylglycerol synthetase (n-C14:0), EC 2.7.7.41
   CTP + 1,2-ditetradecanoyl-sn-glycerol 3-phosphate <=> PPi + H+ + CDP-1,2-ditetradecanoylglycerol  (cytosol)
   Genes: 1624__SBML_DOT\SBML_DOT__peg_._745

231. 2-dehydropantoate formaldehyde-lyase (3-methyl-2-oxobutanoate-forming), EC 2.1.2.11, 4.1.2.12
   2-Dehydropantoate <=> Formaldehyde + 3-Methyl-2-oxobutanoate  (cytosol)
   Genes: 1624__SBML_DOT\SBML_DOT__peg_._1700

232. formaldehyde:NAD+ oxidoreductase (mycothiol-formylating), EC 1.2.1.-, 1.2.1.66
   NAD + Formaldehyde + Mycothiol <=> NADH + H+ + S-Formylmycothiol  (cytosol)
   Genes: 1624__SBML_DOT\SBML_DOT__peg_._1932

233. diacylglycerol kinase (n-C16:1), EC 2.7.1.107
   ATP + 1,2-Diacyl-sn-glycerol dihexadec-9-enoyl <=> ADP + 1,2-dihexadec-9-enoyl-sn-glycerol 3-phosphate  (cytosol)
   Genes: 1624__SBML_DOT\SBML_DOT__peg_._1640

234. CDP-diacylglycerol synthetase (n-C16:1), EC 2.7.7.41
   CTP + 1,2-dihexadec-9-enoyl-sn-glycerol 3-phosphate <=> PPi + H+ + CDP-1,2-dihexadec-9-enoylglycerol  (cytosol)
   Genes: 1624__SBML_DOT\SBML_DOT__peg_._745

235. 2-octaprenyl-6-methoxyphenol hydroxylase
   O2 + 2-Octaprenyl-6-methoxyphenol => H2O + 2-Octaprenyl-6-methoxy-1,4-benzoquinone  (cytosol)

236. (S)-2-methylbutanoyl-CoA:oxygen 2,3-oxidoreductase, EC 1.3.99.2
   2 H2O + 2 Tiglyl-CoA => O2 + 2 2-Methylbutyryl-CoA  (cytosol)

237. stearoyl-UDP-glucosyltransferase (monoglucosyl)
   UDP-glucose + 1,2-Diacyl-sn-glycerol dioctadecanoyl => UDP + Monoglucosyl-1,2 distearoylglycerol  (cytosol)

238. stearoyl-UDP-glucosyltransferase (diglucosyl)
   UDP-glucose + Monoglucosyl-1,2 distearoylglycerol => UDP + Diglucosyl-1,2 distearoylglycerol  (cytosol)

239. stearoyl-lipoteichoic acid synthesis (n=24), linked, unsubstituted, EC 2.7.8.12
   24 CDPglycerol + Diglucosyl-1,2 distearoylglycerol => 24 CMP + 24 H+ + Stearoyllipoteichoic acid (n=24), linked, unsubstituted  (cytosol)

240. stearoyl-lipoteichoic acid synthesis (n=24), unlinked, D-alanine substituted
   24 ATP + 24 D-Alanine + Stearoyllipoteichoic acid (n=24), linked, unsubstituted => 24 PPi + 24 AMP + 48 H+ + Stearoyllipoteichoic acid (n=24), linked, D-alanine substituted  (cytosol)
   Genes: 1624__SBML_DOT\SBML_DOT__peg_._1633

241. stearoyl-lipoteichoic acid synthesis (n=24), linked, N-acetylglucosamine substituted, EC 2.7.8.-
   24 UDP-N-acetylglucosamine + Stearoyllipoteichoic acid (n=24), linked, unsubstituted => 24 UDP + Stearoyllipoteichoic acid (n=24), linked, N-acetyl-D-glucosamine  (cytosol)

242. stearoyl-lipoteichoic acid synthesis (n=24), linked, glucose substituted, EC 2.4.1.52
   24 UDP-glucose + Stearoyllipoteichoic acid (n=24), linked, unsubstituted => 24 UDP + Stearoyllipoteichoic acid (n=24), linked, glucose substituted  (cytosol)

243. Adenosine 3',5'-bisphosphate 3'-phosphohydrolase, EC 3.1.3.7
   H2O + Adenosine 3-5-bisphosphate => Phosphate + AMP  (cytosol)

244. Lysophospholipase L1 (2-acylglycerophosphoglycerol, n-C18:0) (periplasm), EC 3.1.1.5
   H+ + ocdca + Glycerophosphoglycerol => H2O + 1-Acyl-sn-glycero-3-phosphoglycerol octadecanoyl  (cytosol)

245. Phospholipase A2 (phosphatidylglycerol, n-C18:0) (periplasm), EC 3.1.1.4
   H+ + ocdca + 1-Acyl-sn-glycero-3-phosphoglycerol octadecanoyl => H2O + Phosphatidylglycerol dioctadecanoyl  (cytosol)

246. stearoyl-cardiolipin synthase
   2 Phosphatidylglycerol dioctadecanoyl => Glycerol + Stearoylcardiolipin (B. subtilis)  (cytosol)

247. 2-octaprenylphenol hydroxylase
   O2 + 2 2-Octaprenylphenol => 2 2-Octaprenyl-6-hydroxyphenol  (cytosol)

248. Squalene epoxidase, endoplasmic reticular (NAD)
   H2O + NAD + Squalene 2,3-oxide => NADH + O2 + H+ + Supraene  (cytosol)

249. TECA4S
   H2O + 30 UDP-glucose + 30 UDP-N-acetyl-D-galactosamine => 30 UDP + 30 H+ + 30 UMP + tcam  (cytosol)

250. CDP-glycerol:poly(glycerophosphate) glycerophosphotransferase, EC 2.7.8.12
   45 CDPglycerol + N-Acetyl-beta-D-mannosaminyl-1,4-N-acetyl-D- glucosaminyldiphosphoundecaprenol => 45 CMP + 45 H+ + Prenol-45n teichoic acid  (cytosol)

251. D-alanine-poly(phosphoribitol) ligase, EC 6.1.1.13
   45 ATP + 45 D-Alanine + Prenol-45n teichoic acid => 45 PPi + 45 AMP + 90 H+ + Prenol-45n teichoic acid-alanine substituted  (cytosol)
   Genes: 1624__SBML_DOT\SBML_DOT__peg_._1633 and 1624__SBML_DOT\SBML_DOT__peg_._1635 and 1624__SBML_DOT\SBML_DOT__peg_._1636

252. Poly(glycerol-phosphate) alpha-glucosyltransferase, EC 2.4.1.52
   45 UDP-glucose + Prenol-45n teichoic acid => 45 UDP + Prenol-45n teichoic acid-glucose substituted  (cytosol)

253. isoheptadecanoyl-UDP-glucosyltransferase (monoglucosyl)
   UDP-glucose + 1,2-Diisoheptadecanoyl-sn-glycerol => UDP + Monoglucosyl-1,2 diisoheptadecanoylglycerol  (cytosol)

254. isoheptadecanoyl-UDP-glucosyltransferase (diglucosyl)
   UDP-glucose + Monoglucosyl-1,2 diisoheptadecanoylglycerol => UDP + Diglucosyl-1,2 diisoheptadecanoylglycerol  (cytosol)

255. isoheptadecanoyl-lipoteichoic acid synthesis (n=24), linked, unsubstituted, EC 2.7.8.12
   24 CDPglycerol + Diglucosyl-1,2 diisoheptadecanoylglycerol => 24 CMP + 24 H+ + Isoheptadecanoyllipoteichoic acid (n=24), linked, unsubstituted  (cytosol)

256. isoheptadecanoyl-lipoteichoic acid synthesis (n=24), unlinked, D-alanine substituted
   24 ATP + 24 D-Alanine + Isoheptadecanoyllipoteichoic acid (n=24), linked, unsubstituted => 24 PPi + 24 AMP + 48 H+ + Isoheptadecanoyllipoteichoic acid (n=24), linked, D-alanine substituted  (cytosol)
   Genes: 1624__SBML_DOT\SBML_DOT__peg_._1633

257. isoheptadecanoyl-lipoteichoic acid synthesis (n=24), linked, N-acetylglucosamine substituted, EC 2.7.8.-
   24 UDP-N-acetylglucosamine + Isoheptadecanoyllipoteichoic acid (n=24), linked, unsubstituted => 24 UDP + Isoheptadecanoyllipoteichoic acid (n=24), linked, N-acetyl-D-glucosamine  (cytosol)

258. isoheptadecanoyl-lipoteichoic acid synthesis (n=24), linked, glucose substituted, EC 2.4.1.52
   24 UDP-glucose + Isoheptadecanoyllipoteichoic acid (n=24), linked, unsubstituted => 24 UDP + Isoheptadecanoyllipoteichoic acid (n=24), linked, glucose substituted  (cytosol)

259. anteisoheptadecanoyl-UDP-glucosyltransferase (monoglucosyl)
   UDP-glucose + 1,2-Dianteisoheptadecanoyl-sn-glycerol => UDP + Monoglucosyl-1,2 dianteisoheptadecanoylglycerol  (cytosol)

260. anteisoheptadecanoyl-UDP-glucosyltransferase (diglucosyl)
   UDP-glucose + Monoglucosyl-1,2 dianteisoheptadecanoylglycerol => UDP + Diglucosyl-1,2 dianteisoheptadecanoylglycerol  (cytosol)

261. anteisoheptadecanoyl-lipoteichoic acid synthesis (n=24), linked, unsubstituted, EC 2.7.8.12
   24 CDPglycerol + Diglucosyl-1,2 dianteisoheptadecanoylglycerol => 24 CMP + 24 H+ + Anteisoheptadecanoyllipoteichoic acid (n=24), linked, unsubstituted  (cytosol)

262. anteisoheptadecanoyl-lipoteichoic acid synthesis (n=24), unlinked, D-alanine substituted
   24 ATP + 24 D-Alanine + Anteisoheptadecanoyllipoteichoic acid (n=24), linked, unsubstituted => 24 PPi + 24 AMP + 48 H+ + Anteisoheptadecanoyllipoteichoic acid (n=24), linked, D-alanine substituted  (cytosol)
   Genes: 1624__SBML_DOT\SBML_DOT__peg_._1633

263. anteisoheptadecanoyl-lipoteichoic acid synthesis (n=24), linked, glucose substituted, EC 2.4.1.52
   24 UDP-glucose + Anteisoheptadecanoyllipoteichoic acid (n=24), linked, unsubstituted => 24 UDP + Anteisoheptadecanoyllipoteichoic acid (n=24), linked, glucose substituted  (cytosol)

264. anteisoheptadecanoyl-lipoteichoic acid synthesis (n=24), linked, N-acetylglucosamine substituted, EC 2.7.8.-
   24 UDP-N-acetylglucosamine + Anteisoheptadecanoyllipoteichoic acid (n=24), linked, unsubstituted => 24 UDP + Anteisoheptadecanoyllipoteichoic acid (n=24), linked, N-acetyl-D-glucosamine  (cytosol)

265. Lysophospholipase L2 (2-acylglycerophosphoethanolamine, n-C18:0), EC 3.1.1.5
   H+ + Glycerophosphoethanolamine + ocdca => H2O + 2-Acyl-sn-glycero-3-phosphoethanolamine (n-C18:0)  (cytosol)

266. Phospholipase A1 (phosphatidylethanolamine, n-C18:0) (periplasm), EC 3.1.1.32
   H+ + ocdca + 2-Acyl-sn-glycero-3-phosphoethanolamine (n-C18:0) => H2O + phosphatidylethanolamine dioctadecanoyl  (cytosol)

267. biotin-carboxyl-carrier-protein:carbon-dioxide ligase (ADP-forming), EC 6.3.4.14
   ATP + H2CO3 + Holo-[carboxylase] <=> ADP + Phosphate + H+ + Carboxybiotin-carboxyl-carrier protein  (cytosol)
   Genes: 1624__SBML_DOT\SBML_DOT__peg_._1944 and 1624__SBML_DOT\SBML_DOT__peg_._661 and 1624__SBML_DOT\SBML_DOT__peg_._663

268. Acetyl-CoA:carbon-dioxide ligase (ADP-forming), EC 6.4.1.2
   Acetyl-CoA + Carboxybiotin-carboxyl-carrier protein => Malonyl-CoA + Holo-[carboxylase]  (cytosol)
   Genes: 1624__SBML_DOT\SBML_DOT__peg_._659 and 1624__SBML_DOT\SBML_DOT__peg_._660

269. NADH dehydrogenase (menaquinone-8 & 0 protons), EC 1.6.5.3
   NADH + H+ + Menaquinone 8 => NAD + Menaquinol 8  (cytosol)
   Genes: 1624__SBML_DOT\SBML_DOT__peg_._1906 or 1624__SBML_DOT\SBML_DOT__peg_._381 or 1624__SBML_DOT\SBML_DOT__peg_._983

270. glycogen synthase (ADPGlc), EC 2.4.1.21
   ADPglucose + glycogen(n-1) <=> ADP + Glycogen  (cytosol)
   Genes: 1624__SBML_DOT\SBML_DOT__peg_._1839

271. 1,4-alpha-glucan-branching enzyme
   Phosphate + Glycogen <=> Glucose-1-phosphate + glycogen(n-1)  (cytosol)
   Genes: 1624__SBML_DOT\SBML_DOT__peg_._1838

272. L-Lactate dehydrogenase (menaquinone), EC 1.1.2.3
   L-Lactate + Menaquinone 8 => Pyruvate + Menaquinol 8  (cytosol)
   Genes: 1624__SBML_DOT\SBML_DOT__peg_._103 or 1624__SBML_DOT\SBML_DOT__peg_._1188 or 1624__SBML_DOT\SBML_DOT__peg_._1720

273. S-adenosylmethione:2-demethylmenaquinone methyltransferase
   S-Adenosyl-L-methionine + 2-Demethylmenaquinone 8 => S-Adenosyl-homocysteine + H+ + Menaquinone 8  (cytosol)

274. S-adenosylmethione:2-demthylmenaquinone methyltransferase (menaquinone 7)
   S-Adenosyl-homocysteine + H+ + Menaquinone 7 => S-Adenosyl-L-methionine + 2dmmq7  (cytosol)

275. 1,4-dihydroxy-2-naphthoate octaprenyltransferase
   NADH + CO2 + PPi + H+ + 2dmmq7 => NAD + 1-4-Dihydroxy-2-naphthoate + all-trans-Heptaprenyl diphosphate  (cytosol)

276. rxn12008, EC 2.5.1.-
   Isopentenyldiphosphate + all-trans-Heptaprenyl diphosphate => PPi + H+ + Farnesylfarnesylgeraniol  (cytosol)